Glycerophospholipid metabolism in an organism or community that the file does not name (part 1 of 2)
Subsystem of universe_grampos (cdanielmachado/carveme), a genome-scale metabolic model of an organism or community that the file does not name. It holds 245 reactions.
The model file names no subsystems; reactions are grouped by the subsystem or pathway that their identifiers have in BiGG, VMH, KEGG or MetaCyc, so a group may be only a fragment of its pathway.

1. 2 acyl acyl carrier protein glycerophospho glycerol acyltransferase  n C160 (2AACLPGT160)
   2-Acyl-sn-glycero-3-phosphoglycerol (n-C16:0) + Palmitoyl-ACP (n-C16:0ACP) -> Acyl carrier protein + Phosphatidylglycerol (dihexadecanoyl, n-C16:0)  (cytosol)

2. Cardiolipin synthase (n-C16:0) (CLPNS160)
   2 Phosphatidylglycerol (dihexadecanoyl, n-C16:0) <-> Cardiolipin (tetrahexadecanoyl, n-C16:0) + Glycerol  (cytosol)
   MetaNetX MNXR96784

3. CLS
   CDP-1,2-dihexadecanoylglycerol + Phosphatidylglycerol (dihexadecanoyl, n-C16:0) <-> Cardiolipin (tetrahexadecanoyl, n-C16:0) + CMP + H+  (cytosol)

4. 2 acyl acyl carrier protein glycerophospho glycerol acyltransferase  n C160 (2AACLPGT161)
   2-Acyl-sn-glycero-3-phosphoglycerol (n-C16:1) + Cis-hexadec-9-enoyl-[acyl-carrier protein] (n-C16:1) -> Acyl carrier protein + Phosphatidylglycerol (dihexadec-9-enoyl, n-C16:1)  (cytosol)

5. 2 acyl acyl carrier protein glycerophospho glycerol acyltransferase  n C160 (2AACLPGT180)
   2-Acyl-sn-glycero-3-phosphoglycerol (n-C18:0) + Octadecanoyl-ACP (n-C18:0ACP) -> Acyl carrier protein + Phosphatidylglycerol (dioctadecanoyl, n-C18:0)  (cytosol)

6. 2 acyl acyl carrier protein glycerophospho glycerol acyltransferase  n C160 (2AACLPGT181)
   2-Acyl-sn-glycero-3-phosphoglycerol (n-C18:1) + Cis-octadec-11-enoyl-[acyl-carrier protein] (n-C18:1) -> Acyl carrier protein + Phosphatidylglycerol (dioctadec-11-enoyl, n-C18:1)  (cytosol)

7. 2 acyl acyl carrier protein glycerophospho glycerol acyltransferase  n C160 (2AACLPPEAT160)
   2-Acyl-sn-glycero-3-phosphoethanolamine (n-C16:0) + Palmitoyl-ACP (n-C16:0ACP) -> Acyl carrier protein + Phosphatidylethanolamine (dihexadecanoyl, n-C16:0)  (cytosol)

8. 2 acyl acyl carrier protein glycerophospho glycerol acyltransferase  n C160 (2AACLPPEAT161)
   2-Acyl-sn-glycero-3-phosphoethanolamine (n-C16:1) + Cis-hexadec-9-enoyl-[acyl-carrier protein] (n-C16:1) -> Acyl carrier protein + Phosphatidylethanolamine (dihexadec-9enoyl, n-C16:1)  (cytosol)

9. 2 acyl acyl carrier protein glycerophospho glycerol acyltransferase  n C160 (2AACLPPEAT180)
   2-Acyl-sn-glycero-3-phosphoethanolamine (n-C18:0) + Octadecanoyl-ACP (n-C18:0ACP) -> Acyl carrier protein + Phosphatidylethanolamine (dioctadecanoyl, n-C18:0)  (cytosol)

10. 2 acyl acyl carrier protein glycerophospho glycerol acyltransferase  n C160 (2AACLPPEAT181)
   2-Acyl-sn-glycero-3-phosphoethanolamine (n-C18:1) + Cis-octadec-11-enoyl-[acyl-carrier protein] (n-C18:1) -> Acyl carrier protein + Phosphatidylethanolamine (dioctadec-11-enoyl, n-C18:1)  (cytosol)

11. Acyl-(acyl carrier protein):phosphate acyltransferase (C12:0) (ACPPAT120)
   Dodecanoyl-ACP (n-C12:0ACP) + H+ + Phosphate -> Acyl carrier protein + Dodecanoly-phosphate (n-C12:0)  (cytosol)
   MetaNetX MNXR95395

12. Acyl-phosphate:glycerol-3-phosphate acyltransferase (C12:0) (APG3PAT120)
   Dodecanoly-phosphate (n-C12:0) + Glycerol 3-phosphate -> 1-dodecanoyl-sn-glycerol 3-phosphate + H+ + Phosphate  (cytosol)
   MetaNetX MNXR95869

13. 1-tetradecanoyl-sn-glycerol 3-phosphate O-acyltransferase (n-C12:0) (AGPAT120), EC 2.3.1.51
   1-dodecanoyl-sn-glycerol 3-phosphate + Dodecanoyl-ACP (n-C12:0ACP) -> Acyl carrier protein + 1,2-didodecanoyl-sn-glycerol 3-phosphate  (cytosol)
   MetaNetX MNXR95558

14. CDP-diacylglycerol synthetase (n-C12:0) (DASYN120), EC 2.7.7.41
   CTP + H+ + 1,2-didodecanoyl-sn-glycerol 3-phosphate -> CDP-1,2-didodecanoylglycerol + Diphosphate  (cytosol)
   MetaNetX MNXR97154

15. CDP-Diacylglycerol pyrophostatase (n-C12:0) (CDAPPA120), EC 3.6.1.26
   CDP-1,2-didodecanoylglycerol + H2O -> CMP + 2 H+ + 1,2-didodecanoyl-sn-glycerol 3-phosphate  (cytosol)
   MetaNetX MNXR96500

16. Phosphatidate phosphatase (n-C12:0) (PAPA120)
   H2O + 1,2-didodecanoyl-sn-glycerol 3-phosphate -> 1,2-Diacyl-sn-glycerol (didodecanoyl, n-C12:0) + Phosphate  (cytosol)
   MetaNetX MNXR102347

17. Diacylglycerol kinase (n-C12:0) (DAGK120)
   1,2-Diacyl-sn-glycerol (didodecanoyl, n-C12:0) + ATP -> ADP + H+ + 1,2-didodecanoyl-sn-glycerol 3-phosphate  (cytosol)
   MetaNetX MNXR97091

18. Phosphatidylglycerol synthase (n-C12:0) (PGSA120), EC 2.7.8.5
   CDP-1,2-didodecanoylglycerol + Glycerol 3-phosphate -> CMP + H+ + Phosphatidylglycerophosphate (didodecanoyl, n-C12:0)  (cytosol)
   MetaNetX MNXR102589

19. Phosphatidylglycerol phosphate phosphatase (n-C14:0) (PGPP120), EC 3.1.3.27
   H2O + Phosphatidylglycerophosphate (didodecanoyl, n-C12:0) -> Phosphatidylglycerol (didodecanoyl, n-C12:0) + Phosphate  (cytosol)
   MetaNetX MNXR102560

20. Phosphatidylserine syntase (n-C12:0) (PSSA120), EC 2.7.8.8
   CDP-1,2-didodecanoylglycerol + L-Serine -> CMP + H+ + Phosphatidylserine (didodecanoyl, n-C12:0)  (cytosol)
   MetaNetX MNXR103266

21. Phosphatidylserine decarboxylase (n-C12:0) (PSD120), EC 4.1.1.65
   H+ + Phosphatidylserine (didodecanoyl, n-C12:0) -> CO2 + Phosphatidylethanolamine (didodecanoyl, n-C12:0)  (cytosol)
   MetaNetX MNXR103229

22. Acylphosphatase (C12:0) (APH120)
   Dodecanoly-phosphate (n-C12:0) + H2O -> Dodecanoate (n-C12:0) + 2 H+ + Phosphate  (cytosol)
   MetaNetX MNXR95876

23. 2-acyl-glycerophospho-ethanolamine acyltransferase (n-C12:0) (2AGPEAT120)
   2-Acyl-sn-glycero-3-phosphoethanolamine (n-C12:0) + ATP + Dodecanoate (n-C12:0) -> AMP + Phosphatidylethanolamine (didodecanoyl, n-C12:0) + Diphosphate  (cytosol)
   MetaNetX MNXR94757

24. 2-acyl-glycerophospho-glycerol acyltransferase (n-C12:0) (2AGPGAT120)
   2-Acyl-sn-glycero-3-phosphoglycerol (n-C12:0) + ATP + Dodecanoate (n-C12:0) -> AMP + Phosphatidylglycerol (didodecanoyl, n-C12:0) + Diphosphate  (cytosol)
   MetaNetX MNXR94771

25. Acyl-(acyl carrier protein):phosphate acyltransferase (C14:0) (ACPPAT140)
   H+ + Myristoyl-ACP (n-C14:0ACP) + Phosphate -> Acyl carrier protein + Tetradecanoyl-phosphate (n-C14:0)  (cytosol)
   MetaNetX MNXR95396

26. Acylphosphatase (C14:0) (APH140)
   H2O + Tetradecanoyl-phosphate (n-C14:0) -> 2 H+ + Phosphate + Tetradecanoate (n-C14:0)  (cytosol)
   MetaNetX MNXR95877

27. 2-acyl-glycerophospho-ethanolamine acyltransferase (n-C14:0) (2AGPEAT140)
   2-Acyl-sn-glycero-3-phosphoethanolamine (n-C14:0) + ATP + Tetradecanoate (n-C14:0) -> AMP + Phosphatidylethanolamine (ditetradecanoyl, n-C14:0) + Diphosphate  (cytosol)
   MetaNetX MNXR94758

28. 2-acyl-glycerophospho-glycerol acyltransferase (n-C14:0) (2AGPGAT140)
   2-Acyl-sn-glycero-3-phosphoglycerol (n-C14:0) + ATP + Tetradecanoate (n-C14:0) -> AMP + Phosphatidylglycerol (ditetradecanoyl, n-C14:0) + Diphosphate  (cytosol)
   MetaNetX MNXR94772

29. Acyl-(acyl carrier protein):phosphate acyltransferase (C14:1) (ACPPAT141)
   H+ + Phosphate + Cis-tetradec-7-enoyl-[acyl-carrier protein] (n-C14:1) -> Acyl carrier protein + Tetradecanoyl-phosphate (n-C14:1)  (cytosol)
   MetaNetX MNXR95397

30. Acyl-phosphate:glycerol-3-phosphate acyltransferase (C14:1) (APG3PAT141)
   Glycerol 3-phosphate + Tetradecanoyl-phosphate (n-C14:1) -> 1-tetradec-7-enoyl-sn-glycerol 3-phosphate + H+ + Phosphate  (cytosol)
   MetaNetX MNXR95871

31. 1-tetradec-7-enoyl-sn-glycerol 3-phosphate O-acyltransferase (n-C14:1) (AGPAT141), EC 2.3.1.51
   1-tetradec-7-enoyl-sn-glycerol 3-phosphate + Cis-tetradec-7-enoyl-[acyl-carrier protein] (n-C14:1) -> Acyl carrier protein + 1,2-ditetradec-7-enoyl-sn-glycerol 3-phosphate  (cytosol)
   MetaNetX MNXR95560

32. CDP-diacylglycerol synthetase (n-C14:1) (DASYN141), EC 2.7.7.41
   CTP + H+ + 1,2-ditetradec-7-enoyl-sn-glycerol 3-phosphate -> CDP-1,2-ditetradec-7-enoylglycerol + Diphosphate  (cytosol)
   MetaNetX MNXR97156

33. CDP-Diacylglycerol pyrophostatase (n-C14:1) (CDAPPA141), EC 3.6.1.26
   CDP-1,2-ditetradec-7-enoylglycerol + H2O -> CMP + 2 H+ + 1,2-ditetradec-7-enoyl-sn-glycerol 3-phosphate  (cytosol)
   MetaNetX MNXR96502

34. Phosphatidate phosphatase (n-C14:1) (PAPA141)
   H2O + 1,2-ditetradec-7-enoyl-sn-glycerol 3-phosphate -> 1,2-Diacyl-sn-glycerol (ditetradec-7-enoyl, n-C14:1) + Phosphate  (cytosol)
   MetaNetX MNXR102349

35. Diacylglycerol kinase (n-C14:1) (DAGK141)
   1,2-Diacyl-sn-glycerol (ditetradec-7-enoyl, n-C14:1) + ATP -> ADP + H+ + 1,2-ditetradec-7-enoyl-sn-glycerol 3-phosphate  (cytosol)
   MetaNetX MNXR97093

36. Phosphatidylglycerol synthase (n-C14:1) (PGSA141)
   CDP-1,2-ditetradec-7-enoylglycerol + Glycerol 3-phosphate -> CMP + H+ + Phosphatidylglycerophosphate (ditetradec-7-enoyl, n-C14:1)  (cytosol)
   MetaNetX MNXR102591

37. Phosphatidylglycerol phosphate phosphatase (n-C14:1) (PGPP141)
   H2O + Phosphatidylglycerophosphate (ditetradec-7-enoyl, n-C14:1) -> Phosphatidylglycerol (ditetradec-7-enoyl, n-C14:1) + Phosphate  (cytosol)
   MetaNetX MNXR102562

38. Phosphatidylserine syntase (n-C14:1) (PSSA141)
   CDP-1,2-ditetradec-7-enoylglycerol + L-Serine -> CMP + H+ + Phosphatidylserine (ditetradec-7-enoyl, n-C14:1)  (cytosol)
   MetaNetX MNXR103268

39. Phosphatidylserine decarboxylase (n-C14:1) (PSD141)
   H+ + Phosphatidylserine (ditetradec-7-enoyl, n-C14:1) -> CO2 + Phosphatidylethanolamine (ditetradec-7-enoyl, n-C14:1)  (cytosol)
   MetaNetX MNXR103231

40. Acylphosphatase (C14:1) (APH141)
   H2O + Tetradecanoyl-phosphate (n-C14:1) -> 2 H+ + Phosphate + Tetradecenoate (n-C14:1)  (cytosol)
   MetaNetX MNXR95878

41. 2-acyl-glycerophospho-ethanolamine acyltransferase (n-C14:1) (2AGPEAT141)
   2-Acyl-sn-glycero-3-phosphoethanolamine (n-C14:1) + ATP + Tetradecenoate (n-C14:1) -> AMP + Phosphatidylethanolamine (ditetradec-7-enoyl, n-C14:1) + Diphosphate  (cytosol)
   MetaNetX MNXR94759

42. 2-acyl-glycerophospho-glycerol acyltransferase (n-C14:1) (2AGPGAT141)
   2-Acyl-sn-glycero-3-phosphoglycerol (n-C14:1) + ATP + Tetradecenoate (n-C14:1) -> AMP + Phosphatidylglycerol (ditetradec-7-enoyl, n-C14:1) + Diphosphate  (cytosol)
   MetaNetX MNXR94773

43. Acyl-(acyl carrier protein):phosphate acyltransferase (C16:0) (ACPPAT160)
   H+ + Palmitoyl-ACP (n-C16:0ACP) + Phosphate -> Acyl carrier protein + Hexadecanoyl-phosphate (n-C16:0)  (cytosol)
   MetaNetX MNXR95398

44. Acyl-phosphate:glycerol-3-phosphate acyltransferase (C16:0) (APG3PAT160)
   Glycerol 3-phosphate + Hexadecanoyl-phosphate (n-C16:0) -> 1-hexadecanoyl-sn-glycerol 3-phosphate + H+ + Phosphate  (cytosol)
   MetaNetX MNXR95872

45. 1-hexadecanoyl-sn-glycerol 3-phosphate O-acyltransferase (n-C16:0) (AGPAT160), EC 2.3.1.51
   1-hexadecanoyl-sn-glycerol 3-phosphate + Palmitoyl-ACP (n-C16:0ACP) -> Acyl carrier protein + 1,2-dihexadecanoyl-sn-glycerol 3-phosphate  (cytosol)
   MetaNetX MNXR95561

46. CDP-diacylglycerol synthetase (n-C16:0) (DASYN160), EC 2.7.7.41
   CTP + H+ + 1,2-dihexadecanoyl-sn-glycerol 3-phosphate -> CDP-1,2-dihexadecanoylglycerol + Diphosphate  (cytosol)
   MetaNetX MNXR97157

47. CDP-Diacylglycerol pyrophostatase (n-C16:0) (CDAPPA160), EC 3.6.1.26
   CDP-1,2-dihexadecanoylglycerol + H2O -> CMP + 2 H+ + 1,2-dihexadecanoyl-sn-glycerol 3-phosphate  (cytosol)
   MetaNetX MNXR96503

48. Phosphatidate phosphatase (n-C16:0) (PAPA160), EC 3.1.3.4
   H2O + 1,2-dihexadecanoyl-sn-glycerol 3-phosphate -> 1,2-Diacyl-sn-glycerol (dihexadecanoyl, n-C16:0) + Phosphate  (cytosol)
   MetaNetX MNXR102350

49. Diacylglycerol kinase (n-C16:0) (DAGK160), EC 2.7.1.107
   1,2-Diacyl-sn-glycerol (dihexadecanoyl, n-C16:0) + ATP -> ADP + H+ + 1,2-dihexadecanoyl-sn-glycerol 3-phosphate  (cytosol)
   MetaNetX MNXR97094

50. CDPPT160
   CDP-1,2-dihexadecanoylglycerol + Myo-Inositol -> CMP + H+ + Phosphatidyl 1D myo inositol  (cytosol)
   MetaNetX MNXR96560

51. Phosphatidylglycerol synthase (n-C16:0) (PGSA160), EC 2.7.8.5
   CDP-1,2-dihexadecanoylglycerol + Glycerol 3-phosphate -> CMP + H+ + Phosphatidylglycerophosphate (dihexadecanoyl, n-C16:0)  (cytosol)
   MetaNetX MNXR102592

52. Phosphatidylglycerol phosphate phosphatase (n-C16:0) (PGPP160), EC 3.1.3.27
   H2O + Phosphatidylglycerophosphate (dihexadecanoyl, n-C16:0) -> Phosphatidylglycerol (dihexadecanoyl, n-C16:0) + Phosphate  (cytosol)
   MetaNetX MNXR102563

53. Phosphatidylserine syntase (n-C16:0) (PSSA160), EC 2.7.8.8
   CDP-1,2-dihexadecanoylglycerol + L-Serine -> CMP + H+ + Phosphatidylserine (dihexadecanoyl, n-C16:0)  (cytosol)
   MetaNetX MNXR103269

54. Phosphatidylserine decarboxylase (n-C16:0) (PSD160), EC 4.1.1.65
   H+ + Phosphatidylserine (dihexadecanoyl, n-C16:0) -> CO2 + Phosphatidylethanolamine (dihexadecanoyl, n-C16:0)  (cytosol)
   MetaNetX MNXR103232

55. Acylphosphatase (C16:0) (APH160)
   H2O + Hexadecanoyl-phosphate (n-C16:0) -> 2 H+ + Hexadecanoate (n-C16:0) + Phosphate  (cytosol)
   MetaNetX MNXR95879

56. 2-acyl-glycerophospho-ethanolamine acyltransferase (n-C16:0) (2AGPEAT160), EC 2.3.1.40
   2-Acyl-sn-glycero-3-phosphoethanolamine (n-C16:0) + ATP + Hexadecanoate (n-C16:0) -> AMP + Phosphatidylethanolamine (dihexadecanoyl, n-C16:0) + Diphosphate  (cytosol)
   MetaNetX MNXR94760

57. 2-acyl-glycerophospho-glycerol acyltransferase (n-C16:0) (2AGPGAT160)
   2-Acyl-sn-glycero-3-phosphoglycerol (n-C16:0) + ATP + Hexadecanoate (n-C16:0) -> AMP + Phosphatidylglycerol (dihexadecanoyl, n-C16:0) + Diphosphate  (cytosol)
   MetaNetX MNXR94774

58. Acyl-(acyl carrier protein):phosphate acyltransferase (C16:1) (ACPPAT161)
   H+ + Cis-hexadec-9-enoyl-[acyl-carrier protein] (n-C16:1) + Phosphate -> Acyl carrier protein + Hexadecanoyl-phosphate (n-C16:1)  (cytosol)
   MetaNetX MNXR95399

59. Acyl-phosphate:glycerol-3-phosphate acyltransferase (C16:1) (APG3PAT161)
   Glycerol 3-phosphate + Hexadecanoyl-phosphate (n-C16:1) -> 1-hexadec-9-enoyl-sn-glycerol 3-phosphate + H+ + Phosphate  (cytosol)
   MetaNetX MNXR95873

60. 1-hexadec-7-enoyl-sn-glycerol 3-phosphate O-acyltransferase (n-C16:1) (AGPAT161), EC 2.3.1.51
   1-hexadec-9-enoyl-sn-glycerol 3-phosphate + Cis-hexadec-9-enoyl-[acyl-carrier protein] (n-C16:1) -> Acyl carrier protein + 1,2-dihexadec-9-enoyl-sn-glycerol 3-phosphate  (cytosol)
   MetaNetX MNXR95564

61. CDP-diacylglycerol synthetase (n-C16:1) (DASYN161), EC 2.7.7.41
   CTP + H+ + 1,2-dihexadec-9-enoyl-sn-glycerol 3-phosphate -> CDP-1,2-dihexadec-9-enoylglycerol + Diphosphate  (cytosol)
   MetaNetX MNXR97159

62. CDP-Diacylglycerol pyrophostatase (n-C16:1) (CDAPPA161), EC 3.6.1.26
   CDP-1,2-dihexadec-9-enoylglycerol + H2O -> CMP + 2 H+ + 1,2-dihexadec-9-enoyl-sn-glycerol 3-phosphate  (cytosol)
   MetaNetX MNXR96505

63. Phosphatidate phosphatase (n-C16:1) (PAPA161)
   H2O + 1,2-dihexadec-9-enoyl-sn-glycerol 3-phosphate -> 1,2-Diacyl-sn-glycerol (dihexadec-9-enoyl, n-C16:1) + Phosphate  (cytosol)
   MetaNetX MNXR102353

64. Diacylglycerol kinase (n-C16:1) (DAGK161)
   1,2-Diacyl-sn-glycerol (dihexadec-9-enoyl, n-C16:1) + ATP -> ADP + H+ + 1,2-dihexadec-9-enoyl-sn-glycerol 3-phosphate  (cytosol)
   MetaNetX MNXR97097

65. Phosphatidylglycerol synthase (n-C16:1) (PGSA161), EC 2.7.8.5
   CDP-1,2-dihexadec-9-enoylglycerol + Glycerol 3-phosphate -> CMP + H+ + Phosphatidylglycerophosphate (dihexadec-9-enoyl, n-C16:1)  (cytosol)
   MetaNetX MNXR102594

66. Phosphatidylglycerol phosphate phosphatase (n-C16:1) (PGPP161), EC 3.1.3.27
   H2O + Phosphatidylglycerophosphate (dihexadec-9-enoyl, n-C16:1) -> Phosphatidylglycerol (dihexadec-9-enoyl, n-C16:1) + Phosphate  (cytosol)
   MetaNetX MNXR102565

67. Phosphatidylserine syntase (n-C16:1) (PSSA161), EC 2.7.8.8
   CDP-1,2-dihexadec-9-enoylglycerol + L-Serine -> CMP + H+ + Phosphatidylserine (dihexadec-9-enoyl, n-C16:1)  (cytosol)
   MetaNetX MNXR103270

68. Phosphatidylserine decarboxylase (n-C16:1) (PSD161), EC 4.1.1.65
   H+ + Phosphatidylserine (dihexadec-9-enoyl, n-C16:1) -> CO2 + Phosphatidylethanolamine (dihexadec-9enoyl, n-C16:1)  (cytosol)
   MetaNetX MNXR103233

69. Acylphosphatase (C16:1) (APH161)
   H2O + Hexadecanoyl-phosphate (n-C16:1) -> 2 H+ + Hexadecenoate (n-C16:1) + Phosphate  (cytosol)
   MetaNetX MNXR95880

70. 2-acyl-glycerophospho-ethanolamine acyltransferase (n-C16:1) (2AGPEAT161)
   2-Acyl-sn-glycero-3-phosphoethanolamine (n-C16:1) + ATP + Hexadecenoate (n-C16:1) -> AMP + Phosphatidylethanolamine (dihexadec-9enoyl, n-C16:1) + Diphosphate  (cytosol)
   MetaNetX MNXR94761

71. 2-acyl-glycerophospho-glycerol acyltransferase (n-C16:1) (2AGPGAT161)
   2-Acyl-sn-glycero-3-phosphoglycerol (n-C16:1) + ATP + Hexadecenoate (n-C16:1) -> AMP + Phosphatidylglycerol (dihexadec-9-enoyl, n-C16:1) + Diphosphate  (cytosol)
   MetaNetX MNXR94775

72. Acyl-(acyl carrier protein):phosphate acyltransferase (C18:0) (ACPPAT180)
   H+ + Octadecanoyl-ACP (n-C18:0ACP) + Phosphate -> Acyl carrier protein + Octadecanoyl-phosphate (n-C18:0)  (cytosol)
   MetaNetX MNXR95400

73. Acyl-phosphate:glycerol-3-phosphate acyltransferase (C18:0) (APG3PAT180)
   Glycerol 3-phosphate + Octadecanoyl-phosphate (n-C18:0) -> 1-octadecanoyl-sn-glycerol 3-phosphate + H+ + Phosphate  (cytosol)
   MetaNetX MNXR95874

74. 1-octadecanoyl-sn-glycerol 3-phosphate O-acyltransferase (n-C18:0) (AGPAT180), EC 2.3.1.51
   1-octadecanoyl-sn-glycerol 3-phosphate + Octadecanoyl-ACP (n-C18:0ACP) -> Acyl carrier protein + 1,2-dioctadecanoyl-sn-glycerol 3-phosphate  (cytosol)
   MetaNetX MNXR95565

75. CDP-diacylglycerol synthetase (n-C18:0) (DASYN180), EC 2.7.7.41
   CTP + H+ + 1,2-dioctadecanoyl-sn-glycerol 3-phosphate -> CDP-1,2-dioctadecanoylglycerol + Diphosphate  (cytosol)
   MetaNetX MNXR97160

76. CDP-Diacylglycerol pyrophostatase (n-C18:0) (CDAPPA180), EC 3.6.1.26
   CDP-1,2-dioctadecanoylglycerol + H2O -> CMP + 2 H+ + 1,2-dioctadecanoyl-sn-glycerol 3-phosphate  (cytosol)
   MetaNetX MNXR96506

77. Phosphatidate phosphatase (n-C18:0) (PAPA180)
   H2O + 1,2-dioctadecanoyl-sn-glycerol 3-phosphate -> 1,2-Diacyl-sn-glycerol (dioctadecanoyl, n-C18:0) + Phosphate  (cytosol)
   MetaNetX MNXR102354

78. Diacylglycerol kinase (n-C18:0) (DAGK180)
   1,2-Diacyl-sn-glycerol (dioctadecanoyl, n-C18:0) + ATP -> ADP + H+ + 1,2-dioctadecanoyl-sn-glycerol 3-phosphate  (cytosol)
   MetaNetX MNXR97098

79. Phosphatidylglycerol synthase (n-C18:0) (PGSA180), EC 2.7.8.5
   CDP-1,2-dioctadecanoylglycerol + Glycerol 3-phosphate -> CMP + H+ + Phosphatidylglycerophosphate (dioctadecanoyl, n-C18:0)  (cytosol)
   MetaNetX MNXR102595

80. Phosphatidylglycerol phosphate phosphatase (n-C18:0) (PGPP180), EC 3.1.3.27
   H2O + Phosphatidylglycerophosphate (dioctadecanoyl, n-C18:0) -> Phosphatidylglycerol (dioctadecanoyl, n-C18:0) + Phosphate  (cytosol)
   MetaNetX MNXR102566

81. Phosphatidylserine syntase (n-C18:0) (PSSA180), EC 2.7.8.8
   CDP-1,2-dioctadecanoylglycerol + L-Serine -> CMP + H+ + Phosphatidylserine (dioctadecanoyl, n-C18:0)  (cytosol)
   MetaNetX MNXR103271

82. Phosphatidylserine decarboxylase (n-C18:0) (PSD180), EC 4.1.1.65
   H+ + Phosphatidylserine (dioctadecanoyl, n-C18:0) -> CO2 + Phosphatidylethanolamine (dioctadecanoyl, n-C18:0)  (cytosol)
   MetaNetX MNXR103234

83. Acylphosphatase (C18:0) (APH180)
   H2O + Octadecanoyl-phosphate (n-C18:0) -> 2 H+ + Octadecanoate (n-C18:0) + Phosphate  (cytosol)
   MetaNetX MNXR95881

84. 2-acyl-glycerophospho-ethanolamine acyltransferase (n-C18:0) (2AGPEAT180), EC 2.3.1.40
   2-Acyl-sn-glycero-3-phosphoethanolamine (n-C18:0) + ATP + Octadecanoate (n-C18:0) -> AMP + Phosphatidylethanolamine (dioctadecanoyl, n-C18:0) + Diphosphate  (cytosol)
   MetaNetX MNXR94762

85. 2-acyl-glycerophospho-glycerol acyltransferase (n-C18:0) (2AGPGAT180)
   2-Acyl-sn-glycero-3-phosphoglycerol (n-C18:0) + ATP + Octadecanoate (n-C18:0) -> AMP + Phosphatidylglycerol (dioctadecanoyl, n-C18:0) + Diphosphate  (cytosol)
   MetaNetX MNXR94776

86. Acyl-(acyl carrier protein):phosphate acyltransferase (C18:1) (ACPPAT181)
   H+ + Cis-octadec-11-enoyl-[acyl-carrier protein] (n-C18:1) + Phosphate -> Acyl carrier protein + Octadecanoyl-phosphate (n-C18:1)  (cytosol)
   MetaNetX MNXR95401

87. Acyl-phosphate:glycerol-3-phosphate acyltransferase (C18:1) (APG3PAT181)
   Glycerol 3-phosphate + Octadecanoyl-phosphate (n-C18:1) -> 1-octadec-11-enoyl-sn-glycerol 3-phosphate + H+ + Phosphate  (cytosol)
   MetaNetX MNXR95875

88. 1-octadec-7-enoyl-sn-glycerol 3-phosphate O-acyltransferase (n-C18:1) (AGPAT181), EC 2.3.1.51
   1-octadec-11-enoyl-sn-glycerol 3-phosphate + Cis-octadec-11-enoyl-[acyl-carrier protein] (n-C18:1) -> Acyl carrier protein + 1,2-dioctadec-11-enoyl-sn-glycerol 3-phosphate  (cytosol)
   MetaNetX MNXR95567

89. CDP-diacylglycerol synthetase (n-C18:1) (DASYN181), EC 2.7.7.41
   CTP + H+ + 1,2-dioctadec-11-enoyl-sn-glycerol 3-phosphate -> CDP-1,2-dioctadec-11-enoylglycerol + Diphosphate  (cytosol)
   MetaNetX MNXR97161

90. CDP-Diacylglycerol pyrophostatase (n-C18:1) (CDAPPA181), EC 3.6.1.26
   CDP-1,2-dioctadec-11-enoylglycerol + H2O -> CMP + 2 H+ + 1,2-dioctadec-11-enoyl-sn-glycerol 3-phosphate  (cytosol)
   MetaNetX MNXR96507

91. Phosphatidate phosphatase (n-C18:1) (PAPA181)
   H2O + 1,2-dioctadec-11-enoyl-sn-glycerol 3-phosphate -> 1,2-Diacyl-sn-glycerol (dioctadec-11-enoyl, n-C18:1) + Phosphate  (cytosol)
   MetaNetX MNXR102356

92. Diacylglycerol kinase (n-C18:1) (DAGK181)
   1,2-Diacyl-sn-glycerol (dioctadec-11-enoyl, n-C18:1) + ATP -> ADP + H+ + 1,2-dioctadec-11-enoyl-sn-glycerol 3-phosphate  (cytosol)
   MetaNetX MNXR97100

93. Phosphatidylglycerol synthase (n-C18:1) (PGSA181), EC 2.7.8.5
   CDP-1,2-dioctadec-11-enoylglycerol + Glycerol 3-phosphate -> CMP + H+ + Phosphatidylglycerophosphate (dioctadec-11-enoyl, n-C18:1)  (cytosol)
   MetaNetX MNXR102596

94. Phosphatidylglycerol phosphate phosphatase (n-C18:1) (PGPP181), EC 3.1.3.27
   H2O + Phosphatidylglycerophosphate (dioctadec-11-enoyl, n-C18:1) -> Phosphatidylglycerol (dioctadec-11-enoyl, n-C18:1) + Phosphate  (cytosol)
   MetaNetX MNXR102567

95. Phosphatidylserine syntase (n-C18:1) (PSSA181), EC 2.7.8.8
   CDP-1,2-dioctadec-11-enoylglycerol + L-Serine -> CMP + H+ + Phosphatidylserine (dioctadec-11-enoyl, n-C18:1)  (cytosol)
   MetaNetX MNXR103272

96. Phosphatidylserine decarboxylase (n-C18:1) (PSD181), EC 4.1.1.65
   H+ + Phosphatidylserine (dioctadec-11-enoyl, n-C18:1) -> CO2 + Phosphatidylethanolamine (dioctadec-11-enoyl, n-C18:1)  (cytosol)
   MetaNetX MNXR103235

97. Acylphosphatase (C18:1) (APH181)
   H2O + Octadecanoyl-phosphate (n-C18:1) -> 2 H+ + Octadecenoate (n-C18:1) + Phosphate  (cytosol)
   MetaNetX MNXR95882

98. 2-acyl-glycerophospho-ethanolamine acyltransferase (n-C18:1) (2AGPEAT181)
   2-Acyl-sn-glycero-3-phosphoethanolamine (n-C18:1) + ATP + Octadecenoate (n-C18:1) -> AMP + Phosphatidylethanolamine (dioctadec-11-enoyl, n-C18:1) + Diphosphate  (cytosol)
   MetaNetX MNXR94763

99. 2-acyl-glycerophospho-glycerol acyltransferase (n-C18:1) (2AGPGAT181)
   2-Acyl-sn-glycero-3-phosphoglycerol (n-C18:1) + ATP + Octadecenoate (n-C18:1) -> AMP + Phosphatidylglycerol (dioctadec-11-enoyl, n-C18:1) + Diphosphate  (cytosol)
   MetaNetX MNXR94777

100. Aldose reductase (acetol) (ALR4x)
   Acetol cytosol + H+ + NADH -> (R)-Propane-1,2-diol + NAD+  (cytosol)
   MetaNetX MNXR95790

101. Glycerophosphodiester phosphodiesterase (Glycerophosphocholine) (GPDDA1), EC 3.1.4.2, 3.1.4.46
   Sn-Glycero-3-phosphocholine + H2O -> Choline + Glycerol 3-phosphate + H+  (cytosol)
   Rhea 16061, 16062; KEGG R01030; MetaNetX MNXR100410

102. Choline kinase (CHOLK), EC 2.7.1.32
   ATP + Choline -> ADP + Choline phosphate + H+  (cytosol)
   Rhea 12837, 12838; KEGG R01021; MetaNetX MNXR96702

103. Choline phosphate phosphatase (CHLP), EC 3.1.3.75
   Choline phosphate + H2O -> Choline + Phosphate  (cytosol)
   Rhea 10492, 10493; KEGG R06871; MetaNetX MNXR96685

104. Glycerol-3-phosphate acyltransferase (C12:0) (G3PAT120), EC 2.3.1.15
   Dodecanoyl-ACP (n-C12:0ACP) + Glycerol 3-phosphate -> 1-dodecanoyl-sn-glycerol 3-phosphate + Acyl carrier protein  (cytosol)
   MetaNetX MNXR99854

105. Glycerol-3-phosphate acyltransferase (C14:1) (G3PAT141), EC 2.3.1.15
   Glycerol 3-phosphate + Cis-tetradec-7-enoyl-[acyl-carrier protein] (n-C14:1) -> 1-tetradec-7-enoyl-sn-glycerol 3-phosphate + Acyl carrier protein  (cytosol)
   MetaNetX MNXR99856

106. Glycerol-3-phosphate acyltransferase (C16:0) (G3PAT160), EC 2.3.1.15
   Glycerol 3-phosphate + Palmitoyl-ACP (n-C16:0ACP) -> 1-hexadecanoyl-sn-glycerol 3-phosphate + Acyl carrier protein  (cytosol)
   MetaNetX MNXR99857

107. Glycerol-3-phosphate acyltransferase (C16:1) (G3PAT161), EC 2.3.1.15
   Glycerol 3-phosphate + Cis-hexadec-9-enoyl-[acyl-carrier protein] (n-C16:1) -> 1-hexadec-9-enoyl-sn-glycerol 3-phosphate + Acyl carrier protein  (cytosol)
   MetaNetX MNXR99859

108. Glycerol-3-phosphate acyltransferase (C18:0) (G3PAT180), EC 2.3.1.15
   Glycerol 3-phosphate + Octadecanoyl-ACP (n-C18:0ACP) -> 1-octadecanoyl-sn-glycerol 3-phosphate + Acyl carrier protein  (cytosol)
   MetaNetX MNXR99860

109. Glycerol-3-phosphate acyltransferase (C18:1) (G3PAT181), EC 2.3.1.15
   Glycerol 3-phosphate + Cis-octadec-11-enoyl-[acyl-carrier protein] (n-C18:1) -> 1-octadec-11-enoyl-sn-glycerol 3-phosphate + Acyl carrier protein  (cytosol)
   MetaNetX MNXR99862

110. Glycerol 3 phosphate dehydrogenase  NAD (G3PD1ir), EC 1.1.1.8, 1.1.1.94
   Dihydroxyacetone phosphate + H+ + NADH <-> Glycerol 3-phosphate + NAD+  (cytosol)
   Rhea 11092, 11093; KEGG R00842; MetaNetX MNXR99876

111. Glycerol 3 phosphate dehydrogenase  menaquinone 7 (G3PD4)
   Glycerol 3-phosphate + Menaquinone 7 -> Dihydroxyacetone phosphate + Menaquinol 7  (cytosol)
   MetaNetX MNXR99879

112. Phosphatidylglycerol synthase (n-C14:0) (PGSA140)
   CDP-1,2-ditetradecanoylglycerol + Glycerol 3-phosphate -> CMP + H+ + Phosphatidylglycerophosphate (ditetradecanoyl, n-C14:0)  (cytosol)
   MetaNetX MNXR102590

113. Phosphatidylglycerol phosphate phosphatase (n-C14:0) (PGPP140)
   H2O + Phosphatidylglycerophosphate (ditetradecanoyl, n-C14:0) -> Phosphatidylglycerol (ditetradecanoyl, n-C14:0) + Phosphate  (cytosol)
   MetaNetX MNXR102561

114. Glycerophosphodiester phosphodiesterase (Glycerophosphocholine) (GPDDA1pp), EC 3.1.4.2, 3.1.4.46
   Sn-Glycero-3-phosphocholine + H2O -> Choline + Glycerol 3-phosphate + H+  (periplasm)
   Rhea 16061, 16062; KEGG R01030; MetaNetX MNXR100410

115. Glycerophosphodiester phosphodiesterase (Glycerophosphoserine) (GPDDA3), EC 3.1.4.46
   Glycerophosphoserine + H2O -> Glycerol 3-phosphate + H+ + L-Serine  (cytosol)
   Rhea 29875, 29876; MetaNetX MNXR100412

116. Glycerophosphodiester phosphodiesterase (Glycerophosphoserine) (GPDDA3pp), EC 3.1.4.46
   Glycerophosphoserine + H2O -> Glycerol 3-phosphate + H+ + L-Serine  (periplasm)
   Rhea 29875, 29876; MetaNetX MNXR100412

117. Glycerophosphodiester phosphodiesterase (Glycerophosphoinositol) (GPDDA5), EC 3.1.4.44
   Sn-Glycero-3-phospho-1-inositol + H2O -> Glycerol 3-phosphate + H+ + Myo-Inositol  (cytosol)
   Rhea 16501, 16502; KEGG R01193; MetaNetX MNXR100414

118. Glycerophosphodiester phosphodiesterase (Glycerophosphoinositol) (GPDDA5pp), EC 3.1.4.44
   Sn-Glycero-3-phospho-1-inositol + H2O -> Glycerol 3-phosphate + H+ + Myo-Inositol  (periplasm)
   Rhea 16501, 16502; KEGG R01193; MetaNetX MNXR100414

119. Lysophospholipase L2 (2-acylglycerophosphotidate, n-C12:0) (LPLIPAL2A120), EC 3.1.1.5
   2-dodecanoyl-sn-glycerol 3-phosphate + H2O -> Dodecanoate (n-C12:0) + Glycerol 3-phosphate + 2 H+  (cytosol)
   MetaNetX MNXR101162

120. Lysophospholipase L2 (2-acylglycerophosphotidate, n-C14:1) (LPLIPAL2A141), EC 3.1.1.5
   2-tetradec-7-enoyl-sn-glycerol 3-phosphate + H2O -> Glycerol 3-phosphate + 2 H+ + Tetradecenoate (n-C14:1)  (cytosol)
   MetaNetX MNXR101164

121. Lysophospholipase L2 (2-acylglycerophosphotidate, n-C16:0) (LPLIPAL2A160), EC 3.1.1.5
   2-hexadecanoyl-sn-glycerol 3-phosphate + H2O -> Glycerol 3-phosphate + 2 H+ + Hexadecanoate (n-C16:0)  (cytosol)
   MetaNetX MNXR101165

122. Lysophospholipase L2 (2-acylglycerophosphotidate, n-C16:1) (LPLIPAL2A161)
   2-hexadec-9-enoyl-sn-glycerol 3-phosphate + H2O -> Glycerol 3-phosphate + 2 H+ + Hexadecenoate (n-C16:1)  (cytosol)
   MetaNetX MNXR101166

123. Lysophospholipase L2 (2-acylglycerophosphotidate, n-C18:0) (LPLIPAL2A180), EC 3.1.1.5
   2-octadecanoyl-sn-glycerol 3-phosphate + H2O -> Glycerol 3-phosphate + 2 H+ + Octadecanoate (n-C18:0)  (cytosol)
   MetaNetX MNXR101167

124. Lysophospholipase L2 (2-acylglycerophosphotidate, n-C18:1) (LPLIPAL2A181)
   2-octadec-11-enoyl-sn-glycerol 3-phosphate + H2O -> Glycerol 3-phosphate + 2 H+ + Octadecenoate (n-C18:1)  (cytosol)
   MetaNetX MNXR101168

125. Lysophospholipase L2 (2-acylglycerophosphoethanolamine, n-C12:0) (LPLIPAL2E120)
   2-Acyl-sn-glycero-3-phosphoethanolamine (n-C12:0) + H2O -> Dodecanoate (n-C12:0) + Sn-Glycero-3-phosphoethanolamine + H+  (cytosol)
   MetaNetX MNXR101183